gamma-linolenate biosynthesis II (animals) in an organism or community that the file does not name
Subsystem of azospira_genomic (mishakula-group/community_sampling), a genome-scale metabolic model of an organism or community that the file does not name. It holds 22 reactions and 4 genes.
The model file names no subsystems; reactions are grouped by the subsystem or pathway that their identifiers have in BiGG, VMH, KEGG or MetaCyc, so a group may be only a fragment of its pathway.

- ATP0 [oryzae_c] + CoA0 [oryzae_c] + Butyrate0 [oryzae_c] + 0.01 oryzae_rxn00873_oryzae_c0_oryzae_c upper bound [fraction_reaction] → PPi0 [oryzae_c] + H+0 [oryzae_c] + AMP0 [oryzae_c] + Butyryl-CoA0 [oryzae_c]. Butanoate:CoA ligase (AMP-forming) (EC 6.2.1.3), encoded by oryzae_NC_016616_1_2983166_2981532 or oryzae_NC_016616_1_323658_322048 or oryzae_NC_016616_1_3448356_3446677 or oryzae_NC_016616_1_638917_637235.
- ATP0 [oryzae_c] + CoA0 [oryzae_c] + Fatty acid (Iso-C160 [oryzae_c] + 0.01 oryzae_rxn10019_oryzae_c0_oryzae_c upper bound [fraction_reaction] ⇌ PPi0 [oryzae_c] + H+0 [oryzae_c] + AMP0 [oryzae_c] + Iso-C160 [oryzae_c] + 0.01 oryzae_rxn10019_oryzae_c0_oryzae_c lower bound [fraction_reaction]. fatty-acid--CoA ligase (Iso-C16:1) (EC 6.2.1.3), encoded by oryzae_NC_016616_1_2983166_2981532 or oryzae_NC_016616_1_323658_322048 or oryzae_NC_016616_1_3448356_3446677 or oryzae_NC_016616_1_638917_637235.
- ATP0 [oryzae_c] + CoA0 [oryzae_c] + Fatty acid (Anteiso-C170 [oryzae_c] + 0.01 oryzae_rxn10020_oryzae_c0_oryzae_c upper bound [fraction_reaction] ⇌ PPi0 [oryzae_c] + H+0 [oryzae_c] + AMP0 [oryzae_c] + Anteiso-C170 [oryzae_c] + 0.01 oryzae_rxn10020_oryzae_c0_oryzae_c lower bound [fraction_reaction]. fatty-acid--CoA ligase (anteiso-C17:1) (EC 6.2.1.3), encoded by oryzae_NC_016616_1_2983166_2981532 or oryzae_NC_016616_1_323658_322048 or oryzae_NC_016616_1_3448356_3446677 or oryzae_NC_016616_1_638917_637235.
- ATP0 [oryzae_c] + CoA0 [oryzae_c] + Fatty acid (Iso-C170 [oryzae_c] + 0.01 oryzae_rxn10021_oryzae_c0_oryzae_c upper bound [fraction_reaction] ⇌ PPi0 [oryzae_c] + H+0 [oryzae_c] + AMP0 [oryzae_c] + Iso-C170 [oryzae_c] + 0.01 oryzae_rxn10021_oryzae_c0_oryzae_c lower bound [fraction_reaction]. fatty-acid--CoA ligase (Iso-C17:1) (EC 6.2.1.3), encoded by oryzae_NC_016616_1_2983166_2981532 or oryzae_NC_016616_1_323658_322048 or oryzae_NC_016616_1_3448356_3446677 or oryzae_NC_016616_1_638917_637235.
- ATP0 [oryzae_c] + CoA0 [oryzae_c] + Palmitate0 [oryzae_c] + 0.01 oryzae_FACOAL160_oryzae_c upper bound [fraction_reaction] → PPi0 [oryzae_c] + H+0 [oryzae_c] + AMP0 [oryzae_c] + Palmitoyl-CoA0 [oryzae_c]. Palmitate:CoA ligase (AMP-forming) (EC 6.2.1.3), encoded by oryzae_NC_016616_1_2983166_2981532 or oryzae_NC_016616_1_323658_322048 or oryzae_NC_016616_1_3448356_3446677 or oryzae_NC_016616_1_638917_637235.
- ATP0 [oryzae_c] + CoA0 [oryzae_c] + fa120 [oryzae_c] + 0.01 oryzae_rxn05251_oryzae_c0_oryzae_c upper bound [fraction_reaction] → PPi0 [oryzae_c] + AMP0 [oryzae_c] + fa12coa0 [oryzae_c]. FACOAL170(anteiso) (EC 6.2.1.3), encoded by oryzae_NC_016616_1_2983166_2981532 or oryzae_NC_016616_1_323658_322048 or oryzae_NC_016616_1_3448356_3446677 or oryzae_NC_016616_1_638917_637235.
- ATP0 [oryzae_c] + CoA0 [oryzae_c] + fa110 [oryzae_c] + 0.01 oryzae_rxn05252_oryzae_c0_oryzae_c upper bound [fraction_reaction] → PPi0 [oryzae_c] + AMP0 [oryzae_c] + fa11coa0 [oryzae_c]. FACOAL170(ISO) (EC 6.2.1.3), encoded by oryzae_NC_016616_1_2983166_2981532 or oryzae_NC_016616_1_323658_322048 or oryzae_NC_016616_1_3448356_3446677 or oryzae_NC_016616_1_638917_637235.
- ATP0 [oryzae_c] + CoA0 [oryzae_c] + Myristic acid0 [oryzae_c] + 0.01 oryzae_rxn05736_oryzae_c0_oryzae_c upper bound [fraction_reaction] → PPi0 [oryzae_c] + H+0 [oryzae_c] + AMP0 [oryzae_c] + Myristoyl-CoA0 [oryzae_c]. acyl-coenzyme A ligase (EC 6.2.1.3), encoded by oryzae_NC_016616_1_2983166_2981532 or oryzae_NC_016616_1_323658_322048 or oryzae_NC_016616_1_3448356_3446677 or oryzae_NC_016616_1_638917_637235.
- ATP0 [oryzae_c] + CoA0 [oryzae_c] + H+0 [oryzae_e] + Decanoate0 [oryzae_e] + 0.01 oryzae_rxn08448_c0 upper bound [fraction_reaction] → PPi0 [oryzae_c] + 2 H+0 [oryzae_c] + AMP0 [oryzae_c] + Decanoyl-CoA0 [oryzae_c]. fatty-acid-CoA ligase (decanoate transport via vectoral Co-A coupling) (EC 6.2.1.3), encoded by oryzae_NC_016616_1_2983166_2981532 or oryzae_NC_016616_1_323658_322048 or oryzae_NC_016616_1_3448356_3446677 or oryzae_NC_016616_1_638917_637235.
- ATP0 [oryzae_c] + CoA0 [oryzae_c] + H+0 [oryzae_e] + ddca0 [oryzae_e] + 0.01 oryzae_rxn08449_c0 upper bound [fraction_reaction] → PPi0 [oryzae_c] + 2 H+0 [oryzae_c] + AMP0 [oryzae_c] + Lauroyl-CoA0 [oryzae_c]. fatty-acid-CoA ligase (dodecanoate transport via vectoral Co-A coupling) (EC 6.2.1.3), encoded by oryzae_NC_016616_1_2983166_2981532 or oryzae_NC_016616_1_323658_322048 or oryzae_NC_016616_1_3448356_3446677 or oryzae_NC_016616_1_638917_637235.
- ATP0 [oryzae_c] + CoA0 [oryzae_c] + H+0 [oryzae_e] + Myristic acid0 [oryzae_e] + 0.01 oryzae_rxn08450_c0 upper bound [fraction_reaction] → PPi0 [oryzae_c] + 2 H+0 [oryzae_c] + AMP0 [oryzae_c] + Myristoyl-CoA0 [oryzae_c]. fatty-acid-CoA ligase (tetradecanoate transport via vectoral Co-A coupling) (EC 6.2.1.3), encoded by oryzae_NC_016616_1_2983166_2981532 or oryzae_NC_016616_1_323658_322048 or oryzae_NC_016616_1_3448356_3446677 or oryzae_NC_016616_1_638917_637235.
- ATP0 [oryzae_c] + CoA0 [oryzae_c] + H+0 [oryzae_e] + tetradecenoate0 [oryzae_e] + 0.01 oryzae_rxn08451_c0 upper bound [fraction_reaction] → PPi0 [oryzae_c] + H+0 [oryzae_c] + AMP0 [oryzae_c] + Tetradecenoyl-CoA0 [oryzae_c]. fatty-acid-CoA ligase (tetradecenoate transport via vectoral Co-A coupling) (EC 6.2.1.3), encoded by oryzae_NC_016616_1_2983166_2981532 or oryzae_NC_016616_1_323658_322048 or oryzae_NC_016616_1_3448356_3446677 or oryzae_NC_016616_1_638917_637235.
- ATP0 [oryzae_c] + CoA0 [oryzae_c] + H+0 [oryzae_e] + Palmitate0 [oryzae_e] + 0.01 oryzae_rxn08452_c0 upper bound [fraction_reaction] → PPi0 [oryzae_c] + 2 H+0 [oryzae_c] + AMP0 [oryzae_c] + Palmitoyl-CoA0 [oryzae_c]. fatty-acid-CoA ligase (hexadecanoate transport via vectoral Co-A coupling) (EC 6.2.1.3), encoded by oryzae_NC_016616_1_2983166_2981532 or oryzae_NC_016616_1_323658_322048 or oryzae_NC_016616_1_3448356_3446677 or oryzae_NC_016616_1_638917_637235.
- ATP0 [oryzae_c] + CoA0 [oryzae_c] + H+0 [oryzae_e] + hexadecenoate0 [oryzae_e] + 0.01 oryzae_rxn08453_c0 upper bound [fraction_reaction] → PPi0 [oryzae_c] + H+0 [oryzae_c] + AMP0 [oryzae_c] + Hexadecenoyl-CoA0 [oryzae_c]. fatty-acid-CoA ligase (hexadecenoate transport via vectoral Co-A coupling) (EC 6.2.1.3), encoded by oryzae_NC_016616_1_2983166_2981532 or oryzae_NC_016616_1_323658_322048 or oryzae_NC_016616_1_3448356_3446677 or oryzae_NC_016616_1_638917_637235.
- ATP0 [oryzae_c] + CoA0 [oryzae_c] + H+0 [oryzae_e] + ocdca0 [oryzae_e] + 0.01 oryzae_rxn08454_c0 upper bound [fraction_reaction] → PPi0 [oryzae_c] + 2 H+0 [oryzae_c] + AMP0 [oryzae_c] + strcoa0 [oryzae_c]. fatty-acid-CoA ligase (octadecanoate transport via vectoral Co-A coupling) (EC 6.2.1.3), encoded by oryzae_NC_016616_1_2983166_2981532 or oryzae_NC_016616_1_323658_322048 or oryzae_NC_016616_1_3448356_3446677 or oryzae_NC_016616_1_638917_637235.
- ATP0 [oryzae_c] + CoA0 [oryzae_c] + H+0 [oryzae_e] + octadecenoate0 [oryzae_e] + 0.01 oryzae_rxn08455_c0 upper bound [fraction_reaction] → PPi0 [oryzae_c] + H+0 [oryzae_c] + AMP0 [oryzae_c] + Octadecenoyl-CoA0 [oryzae_c]. fatty-acid-CoA ligase (octadecenoate transport via vectoral Co-A coupling) (EC 6.2.1.3), encoded by oryzae_NC_016616_1_2983166_2981532 or oryzae_NC_016616_1_323658_322048 or oryzae_NC_016616_1_3448356_3446677 or oryzae_NC_016616_1_638917_637235.
- ATP0 [oryzae_c] + CoA0 [oryzae_c] + H+0 [oryzae_e] + Hexanoate0 [oryzae_e] + 0.01 oryzae_rxn08456_c0 upper bound [fraction_reaction] → PPi0 [oryzae_c] + 2 H+0 [oryzae_c] + AMP0 [oryzae_c] + Hexanoyl-CoA0 [oryzae_c]. fatty-acid-CoA ligase (hexanoate transport via vectoral Co-A coupling) (EC 6.2.1.3), encoded by oryzae_NC_016616_1_2983166_2981532 or oryzae_NC_016616_1_323658_322048 or oryzae_NC_016616_1_3448356_3446677 or oryzae_NC_016616_1_638917_637235.
- ATP0 [oryzae_c] + CoA0 [oryzae_c] + H+0 [oryzae_e] + octanoate0 [oryzae_e] + 0.01 oryzae_rxn08457_c0 upper bound [fraction_reaction] → PPi0 [oryzae_c] + 2 H+0 [oryzae_c] + AMP0 [oryzae_c] + Octanoyl-CoA0 [oryzae_c]. fatty-acid-CoA ligase (octanoate transport via vectoral Co-A coupling) (EC 6.2.1.3), encoded by oryzae_NC_016616_1_2983166_2981532 or oryzae_NC_016616_1_323658_322048 or oryzae_NC_016616_1_3448356_3446677 or oryzae_NC_016616_1_638917_637235.
- ATP0 [oryzae_c] + CoA0 [oryzae_c] + octanoate0 [oryzae_c] + 0.01 oryzae_FACOAL80_oryzae_c upper bound [fraction_reaction] → PPi0 [oryzae_c] + H+0 [oryzae_c] + AMP0 [oryzae_c] + Octanoyl-CoA0 [oryzae_c]. octanoyl-CoA ligase (EC 6.2.1.3), encoded by oryzae_NC_016616_1_2983166_2981532 or oryzae_NC_016616_1_323658_322048 or oryzae_NC_016616_1_3448356_3446677 or oryzae_NC_016616_1_638917_637235.
- ATP0 [oryzae_c] + CoA0 [oryzae_c] + ocdca0 [oryzae_c] + 0.01 oryzae_FACOAL180_oryzae_c upper bound [fraction_reaction] → PPi0 [oryzae_c] + H+0 [oryzae_c] + AMP0 [oryzae_c] + strcoa0 [oryzae_c]. acyl-coenzyme A ligase (EC 6.2.1.3), encoded by oryzae_NC_016616_1_2983166_2981532 or oryzae_NC_016616_1_323658_322048 or oryzae_NC_016616_1_3448356_3446677 or oryzae_NC_016616_1_638917_637235.
- ATP0 [oryzae_c] + CoA0 [oryzae_c] + ddca0 [oryzae_c] + 0.01 oryzae_rxn09452_oryzae_c0_oryzae_c upper bound [fraction_reaction] → PPi0 [oryzae_c] + H+0 [oryzae_c] + AMP0 [oryzae_c] + Lauroyl-CoA0 [oryzae_c]. acyl-coenzyme A ligase (EC 6.2.1.3), encoded by oryzae_NC_016616_1_2983166_2981532 or oryzae_NC_016616_1_323658_322048 or oryzae_NC_016616_1_3448356_3446677 or oryzae_NC_016616_1_638917_637235.
- ATP0 [oryzae_c] + CoA0 [oryzae_c] + Decanoate0 [oryzae_c] + 0.01 oryzae_rxn09453_oryzae_c0_oryzae_c upper bound [fraction_reaction] → PPi0 [oryzae_c] + H+0 [oryzae_c] + AMP0 [oryzae_c] + Decanoyl-CoA0 [oryzae_c]. RXN-13614.c (EC 6.2.1.3), encoded by oryzae_NC_016616_1_2983166_2981532 or oryzae_NC_016616_1_323658_322048 or oryzae_NC_016616_1_3448356_3446677 or oryzae_NC_016616_1_638917_637235.

Genes: oryzae_NC_016616_1_2983166_2981532, oryzae_NC_016616_1_323658_322048, oryzae_NC_016616_1_3448356_3446677, oryzae_NC_016616_1_638917_637235